alpha-Linolenic acid metabolism in Acinetobacter baumannii (strain AB307-0294)
Subsystem of Path2Models BMID000000140684, a genome-scale metabolic model of Acinetobacter baumannii (strain AB307-0294). It holds 12 reactions and 24 genes.
The model assigns no subsystems; reactions are grouped by the KEGG pathway of their KEGG reaction, so a group may be only a fragment of its pathway. Arrows are two-way because the pipeline did not curate directions.

1. R07899, EC 2.3.1.16
   CoA + OPC4-3-ketoacyl-CoA ⇌ acetyl-CoA(4-) + jasmonoyl-CoA  (intracellular)
   Genes: ABBFA_003231 or MetaCyc_GKC3_1568_MONOMER or MetaCyc_GKC3_1608_MONOMER or MetaCyc_GKC3_2198_MONOMER or MetaCyc_GKC3_1419_MONOMER or MetaCyc_GKC3_3238_MONOMER
   KEGG R07899

2. R07902, EC 3.1.2.20, 3.2.1.-
   H2O + jasmonoyl-CoA ⇌ H(+) + CoA + (+)-7-iso-jasmonate  (intracellular)
   Genes: MetaCyc_GKC3_424_MONOMER
   KEGG R07902

3. R07895, EC 2.3.1.16
   CoA + OPC6-3-ketoacyl-CoA ⇌ acetyl-CoA(4-) + OPC4-CoA  (intracellular)
   Genes: ABBFA_003231 or MetaCyc_GKC3_1568_MONOMER or MetaCyc_GKC3_1608_MONOMER or MetaCyc_GKC3_2198_MONOMER or MetaCyc_GKC3_1419_MONOMER or MetaCyc_GKC3_3238_MONOMER
   KEGG R07895

4. R07891, EC 2.3.1.16
   CoA + OPC8-3-ketoacyl-CoA ⇌ acetyl-CoA(4-) + OPC6-CoA  (intracellular)
   Genes: ABBFA_003231 or MetaCyc_GKC3_1568_MONOMER or MetaCyc_GKC3_1608_MONOMER or MetaCyc_GKC3_2198_MONOMER or MetaCyc_GKC3_1419_MONOMER or MetaCyc_GKC3_3238_MONOMER
   KEGG R07891

5. R07859, EC 3.1.1.4
   alpha-linolenate + 1-acylglycerophosphocholine ⇌ a 1,2-diacyl-sn-glycero-3-phosphocholine + H2O  (intracellular)
   Genes: ABBFA_001533 or MetaCyc_GKC3_1538_MONOMER
   KEGG R07859

6. R07860, EC 3.1.1.32
   2-acylglycerophosphocholine + alpha-linolenate ⇌ a 1,2-diacyl-sn-glycero-3-phosphocholine + H2O  (intracellular)
   Genes: ABBFA_001533
   KEGG R07860

7. R07890, EC 1.1.1.211, 1.1.1.35
   H(+) + NADH(2-) + OPC8-3-ketoacyl-CoA ⇌ OPC8-3-hydroxyacyl-CoA + NAD(+)  (intracellular)
   Genes: MetaCyc_GKC3_2141_MONOMER
   KEGG R07890

8. R07889, EC 4.2.1.17, 4.2.1.74
   H2O + OPC8-trans-2-enoyl-CoA ⇌ OPC8-3-hydroxyacyl-CoA  (intracellular)
   Genes: MetaCyc_GKC3_514_MONOMER or MetaCyc_GKC3_905_MONOMER or MetaCyc_GKC3_1913_MONOMER or MetaCyc_GKC3_2125_MONOMER or MetaCyc_GKC3_2146_MONOMER or MetaCyc_GKC3_2207_MONOMER or MetaCyc_GKC3_2993_MONOMER or MetaCyc_GKC3_3420_MONOMER or MetaCyc_GKC3_2139_MONOMER or MetaCyc_GKC3_2200_MONOMER or MetaCyc_GKC3_2201_MONOMER or MetaCyc_GKC3_2674_MONOMER or MetaCyc_GKC3_3237_MONOMER or MetaCyc_GKC3_3421_MONOMER
   KEGG R07889

9. R07894, EC 1.1.1.211, 1.1.1.35
   H(+) + NADH(2-) + OPC6-3-ketoacyl-CoA ⇌ OPC6-3-hydroxyacyl-CoA + NAD(+)  (intracellular)
   Genes: MetaCyc_GKC3_2141_MONOMER
   KEGG R07894

10. R07893, EC 4.2.1.17, 4.2.1.74
   H2O + OPC6-trans-2-enoyl-CoA ⇌ OPC6-3-hydroxyacyl-CoA  (intracellular)
   Genes: MetaCyc_GKC3_514_MONOMER or MetaCyc_GKC3_905_MONOMER or MetaCyc_GKC3_1913_MONOMER or MetaCyc_GKC3_2125_MONOMER or MetaCyc_GKC3_2146_MONOMER or MetaCyc_GKC3_2207_MONOMER or MetaCyc_GKC3_2993_MONOMER or MetaCyc_GKC3_3420_MONOMER or MetaCyc_GKC3_2139_MONOMER or MetaCyc_GKC3_2200_MONOMER or MetaCyc_GKC3_2201_MONOMER or MetaCyc_GKC3_2674_MONOMER or MetaCyc_GKC3_3237_MONOMER or MetaCyc_GKC3_3421_MONOMER
   KEGG R07893

11. R07898, EC 1.1.1.211, 1.1.1.35
   H(+) + NADH(2-) + OPC4-3-ketoacyl-CoA ⇌ OPC4-3-hydroxyacyl-CoA + NAD(+)  (intracellular)
   Genes: MetaCyc_GKC3_2141_MONOMER
   KEGG R07898

12. R07897, EC 4.2.1.17, 4.2.1.74
   H2O + OPC4-trans-2-enoyl-CoA ⇌ OPC4-3-hydroxyacyl-CoA  (intracellular)
   Genes: MetaCyc_GKC3_514_MONOMER or MetaCyc_GKC3_905_MONOMER or MetaCyc_GKC3_1913_MONOMER or MetaCyc_GKC3_2125_MONOMER or MetaCyc_GKC3_2146_MONOMER or MetaCyc_GKC3_2207_MONOMER or MetaCyc_GKC3_2993_MONOMER or MetaCyc_GKC3_3420_MONOMER or MetaCyc_GKC3_2139_MONOMER or MetaCyc_GKC3_2200_MONOMER or MetaCyc_GKC3_2201_MONOMER or MetaCyc_GKC3_2674_MONOMER or MetaCyc_GKC3_3237_MONOMER or MetaCyc_GKC3_3421_MONOMER
   KEGG R07897

Genes: ABBFA_003231, MetaCyc_GKC3_1568_MONOMER, MetaCyc_GKC3_1608_MONOMER, MetaCyc_GKC3_2198_MONOMER, MetaCyc_GKC3_1419_MONOMER, MetaCyc_GKC3_3238_MONOMER, ABBFA_001533, MetaCyc_GKC3_1538_MONOMER, MetaCyc_GKC3_2141_MONOMER, MetaCyc_GKC3_424_MONOMER, MetaCyc_GKC3_514_MONOMER, MetaCyc_GKC3_905_MONOMER, MetaCyc_GKC3_1913_MONOMER, MetaCyc_GKC3_2125_MONOMER, MetaCyc_GKC3_2146_MONOMER, MetaCyc_GKC3_2207_MONOMER, MetaCyc_GKC3_2993_MONOMER, MetaCyc_GKC3_3420_MONOMER, MetaCyc_GKC3_2139_MONOMER, MetaCyc_GKC3_2200_MONOMER, MetaCyc_GKC3_2201_MONOMER, MetaCyc_GKC3_2674_MONOMER, MetaCyc_GKC3_3237_MONOMER, MetaCyc_GKC3_3421_MONOMER